# Metabolic pathways - Penaeus japonicus (kuruma prawn) (part 3 of 10)
KEGG pathway pja01100
Organism: Penaeus japonicus (kuruma prawn) (Eukaryotes > Animals > other Arthropods > Crustaceans)
Genes are placed on KEGG's reference pathway by orthology. The organism may not use every step.

## Ubiquinone biosynthesis, eukaryotes, 4-hydroxybenzoate + polyprenyl-PP => ubiquinone (module M00128, complete in this genome)
Step 5: 2-Polyprenyl-6-methoxyphenol <=> 2-Methoxy-6-all-trans-polyprenyl-1,4-benzoquinol. 2-Polyprenyl-6-methoxyphenol + 2 Reduced [2Fe-2S] ferredoxin + Oxygen + 2 H+ <=> 2-Methoxy-6-all-trans-polyprenyl-1,4-benzoquinol + 2 Oxidized [2Fe-2S] ferredoxin + H2O (R13426, EC 1.14.15.46). Catalysed by 4-hydroxy-3-polyprenylbenzoate 5-hydroxylase / 2-methoxy-6-polyprenylphenol 4-hydroxylase: Coq6.
Step 6: 2-Methoxy-6-all-trans-polyprenyl-1,4-benzoquinol <=> 5-Methoxy-2-methyl-3-(all-trans-polyprenyl)benzene-1,4-diol. S-Adenosyl-L-methionine + 2-Methoxy-6-all-trans-polyprenyl-1,4-benzoquinol <=> S-Adenosyl-L-homocysteine + 5-Methoxy-2-methyl-3-(all-trans-polyprenyl)benzene-1,4-diol (R09737, EC 2.1.1.201). Catalysed by 2-methoxy-6-polyprenyl-1,4-benzoquinol methylase: Coq5 (122260622).
Step 7: 5-Methoxy-2-methyl-3-(all-trans-polyprenyl)benzene-1,4-diol => 2-Polyprenyl-3-methyl-6-methoxy-1,4-benzoquinone. Reaction R13456. No gene is listed for this step.
Step 8: 2-Polyprenyl-3-methyl-6-methoxy-1,4-benzoquinone <=> 2-Polyprenyl-3-methyl-5-hydroxy-6-methoxy-1,4-benzoquinone. 2-Polyprenyl-3-methyl-6-methoxy-1,4-benzoquinone + NADH + Oxygen <=> 2-Polyprenyl-3-methyl-5-hydroxy-6-methoxy-1,4-benzoquinone + NAD+ + H2O (R13408, EC 1.14.13.253). Catalysed by 3-demethoxyubiquinone 3-hydroxylase (NADH): Coq7 (122262998).
Step 9: 2-Polyprenyl-3-methyl-5-hydroxy-6-methoxy-1,4-benzoquinone <=> Ubiquinone. 2-Polyprenyl-3-methyl-5-hydroxy-6-methoxy-1,4-benzoquinone + S-Adenosyl-L-methionine <=> Ubiquinone + S-Adenosyl-L-homocysteine (R08781, EC 2.1.1.64). Catalysed by polyprenyldihydroxybenzoate methyltransferase / 3-demethylubiquinol 3-O-methyltransferase: 122264096.

## Glucuronate pathway (uronate pathway) (module M00014, complete in this genome)
Step 1: UDP-glucose <=> UDP-glucuronate. UDP-glucose + H2O + 2 NAD+ <=> UDP-glucuronate + 2 NADH + 2 H+ (R00286, EC 1.1.1.22). Catalysed by UDPglucose 6-dehydrogenase: sgl (122247005).
Step 2: UDP-glucuronate <=> beta-D-Glucuronoside. UDP-glucuronate + ROH <=> UDP + beta-D-Glucuronoside (R01383, EC 2.4.1.17). Catalysed by glucuronosyltransferase: 122244973, 122247038, 122256184, 122256451, 122256979, 122262574, 122263297, 122263300, 122263301, 122263303, 122268167.
Step 3: beta-D-Glucuronoside <=> D-Glucuronate. H2O + beta-D-Glucuronoside <=> D-Glucuronate + Alcohol (R01478, EC 3.2.1.31). Catalysed by beta-glucuronidase: 122243970, 122249289.
Step 4: D-Glucuronate <=> L-Gulonate. L-Gulonate + NADP+ <=> D-Glucuronate + NADPH + H+ (R01481, EC 1.1.1.2). Catalysed by alcohol dehydrogenase (NADP+): 122255939, 122257213, 122259251.
Step 5: L-Gulonate <=> 3-Dehydro-L-gulonate. L-Gulonate + NAD+ <=> 3-Dehydro-L-gulonate + NADH + H+ (R02640, EC 1.1.1.45). Catalysed by L-gulonate 3-dehydrogenase: Had1 (122250216).
Step 6: 3-Dehydro-L-gulonate <=> L-Xylulose. Reaction R01905. No gene is listed for this step.
Step 7: L-Xylulose <=> Xylitol. Xylitol + NADP+ <=> L-Xylulose + NADPH + H+ (R01904, EC 1.1.1.10). Catalysed by L-xylulose reductase: 122247236.
Step 8: Xylitol <=> D-Xylulose. Reaction R01896. No gene is listed for this step.
Step 9: D-Xylulose <=> D-Xylulose 5-phosphate. ATP + D-Xylulose <=> ADP + D-Xylulose 5-phosphate (R01639, EC 2.7.1.17). Catalysed by xylulokinase: 122253511.

## C5 isoprenoid biosynthesis, mevalonate pathway (module M00095, complete in this genome)
Step 1: Acetyl-CoA <=> Acetoacetyl-CoA. Reaction R00238 (Acat2, Acat1, yip2, Mtpbeta), as in step 28 of module M00087.
Step 2: Acetoacetyl-CoA + Acetyl-CoA <=> (S)-3-Hydroxy-3-methylglutaryl-CoA. (S)-3-Hydroxy-3-methylglutaryl-CoA + CoA <=> Acetyl-CoA + H2O + Acetoacetyl-CoA (R01978, EC 2.3.3.10). Catalysed by hydroxymethylglutaryl-CoA synthase: 122255766.
Step 3: (S)-3-Hydroxy-3-methylglutaryl-CoA <=> (R)-Mevalonate. (R)-Mevalonate + CoA + 2 NADP+ <=> (S)-3-Hydroxy-3-methylglutaryl-CoA + 2 NADPH + 2 H+ (R02082, EC 1.1.1.34). Catalysed by hydroxymethylglutaryl-CoA reductase (NADPH): Hmgcr (122247259).
Step 4: (R)-Mevalonate <=> (R)-5-Phosphomevalonate. ATP + (R)-Mevalonate <=> ADP + (R)-5-Phosphomevalonate (R02245, EC 2.7.1.36). Catalysed by mevalonate kinase: Mvk (122260125).
Step 5: (R)-5-Phosphomevalonate <=> (R)-5-Diphosphomevalonate. ATP + (R)-5-Phosphomevalonate <=> ADP + (R)-5-Diphosphomevalonate (R03245, EC 2.7.4.2). Catalysed by phosphomevalonate kinase: 122253184.
Step 6: (R)-5-Diphosphomevalonate <=> Isopentenyl diphosphate. ATP + (R)-5-Diphosphomevalonate <=> ADP + Orthophosphate + Isopentenyl diphosphate + CO2 (R01121, EC 4.1.1.33). Catalysed by diphosphomevalonate decarboxylase: Mvd (122259051).
Step 7: Isopentenyl diphosphate <=> Dimethylallyl diphosphate (R01123, EC 5.3.3.2). Catalysed by isopentenyl-diphosphate Delta-isomerase: Idi (122256326).

## Purine degradation, xanthine => urea (module M00546, complete in this genome)
Step 1: Xanthine <=> Urate. Reaction R02103 (122244700, 122246368, 122253058, 122253059, 122254912, 122257079, 122258314, ry), as in step 7 of module M00958. Alternatively: Reaction R02107 (122244700, 122246368, 122253058, 122253059, 122254912, 122257079, 122258314, ry), as in step 7 of module M00958.
Step 2: Urate <=> 5-Hydroxyisourate. Urate + Oxygen + H2O <=> 5-Hydroxyisourate + Hydrogen peroxide (R02106, EC 1.7.3.3). Catalysed by urate oxidase: 122244711, 122244712.
Step 3: 5-Hydroxyisourate <=> 5-Hydroxy-2-oxo-4-ureido-2,5-dihydro-1H-imidazole-5-carboxylate. 5-Hydroxyisourate + H2O <=> 5-Hydroxy-2-oxo-4-ureido-2,5-dihydro-1H-imidazole-5-carboxylate (R06601, EC 3.5.2.17). Catalysed by 5-hydroxyisourate hydrolase: 122263503.
Step 4: 5-Hydroxy-2-oxo-4-ureido-2,5-dihydro-1H-imidazole-5-carboxylate <=> (S)-Allantoin. 5-Hydroxy-2-oxo-4-ureido-2,5-dihydro-1H-imidazole-5-carboxylate <=> (S)-Allantoin + CO2 (R06604, EC 4.1.1.97). Catalysed by 2-oxo-4-hydroxy-4-carboxy-5-ureidoimidazoline decarboxylase: 122253011.
Step 5: (S)-Allantoin <=> Allantoate. (S)-Allantoin + H2O <=> Allantoate (R02425, EC 3.5.2.5). Catalysed by allantoinase: 122245093.
Step 6: Allantoate <=> Urea. Allantoate + H2O <=> (S)-Ureidoglycolate + Urea (R02422, EC 3.5.3.4). Catalysed by allantoicase: 122264017.

## Pyrimidine degradation, uracil => beta-alanine, thymine => 3-aminoisobutanoate (module M00046, complete in this genome)
Step 1: Uracil <=> 5,6-Dihydrouracil. 5,6-Dihydrouracil + NADP+ <=> Uracil + NADPH + H+ (R00978, EC 1.3.1.2). Catalysed by dihydropyrimidine dehydrogenase (NADP+): 122260966.
Step 2: 5,6-Dihydrouracil <=> 3-Ureidopropionate. 5,6-Dihydrouracil + H2O <=> 3-Ureidopropionate (R02269, EC 3.5.2.2). Catalysed by dihydropyrimidinase: CRMP (122255788).
Step 3: 3-Ureidopropionate <=> beta-Alanine. 3-Ureidopropionate + H2O <=> beta-Alanine + CO2 + Ammonia (R00905, EC 3.5.1.6). Catalysed by beta-ureidopropionase: pyd3 (122255206).
Step 4: New starting compound: Thymine <=> (R)-5,6-Dihydrothymine. (R)-5,6-Dihydrothymine + NADP+ <=> Thymine + NADPH + H+ (R01415, EC 1.3.1.2). Catalysed by dihydropyrimidine dehydrogenase (NADP+): 122260966.
Step 5: (R)-5,6-Dihydrothymine <=> (R)-3-Ureidoisobutyrate. (R)-5,6-Dihydrothymine + H2O <=> (R)-3-Ureidoisobutyrate (R03055, EC 3.5.2.2). Catalysed by dihydropyrimidinase: CRMP.
Step 6: (R)-3-Ureidoisobutyrate <=> (R)-3-Amino-2-methylpropanoate. (R)-3-Ureidoisobutyrate + H2O <=> (R)-3-Amino-2-methylpropanoate + CO2 + Ammonia (R04666, EC 3.5.1.6). Catalysed by beta-ureidopropionase: pyd3.

## Tryptophan metabolism, tryptophan => kynurenine => 2-aminomuconate (module M00038, complete in this genome)
Step 1: L-Tryptophan <=> L-Formylkynurenine. L-Tryptophan + Oxygen <=> L-Formylkynurenine (R00678, EC 1.13.11.11). Catalysed by tryptophan 2,3-dioxygenase: v (122254015).
Step 2: L-Formylkynurenine <=> L-Kynurenine. L-Formylkynurenine + H2O <=> Formate + L-Kynurenine (R01959, EC 3.5.1.9). Catalysed by arylformamidase: 122260127, KFase (122260645).
Step 3: L-Kynurenine <=> 3-Hydroxy-L-kynurenine. L-Kynurenine + Oxygen + NADPH + H+ <=> 3-Hydroxy-L-kynurenine + NADP+ + H2O (R01960, EC 1.14.13.9). Catalysed by kynurenine 3-monooxygenase: cn (122249786).
Step 4: 3-Hydroxy-L-kynurenine <=> 3-Hydroxyanthranilate. Reaction R02668. No gene is listed for this step.
Step 5: 3-Hydroxyanthranilate <=> 2-Amino-3-carboxymuconate semialdehyde. 3-Hydroxyanthranilate + Oxygen <=> 2-Amino-3-carboxymuconate semialdehyde (R02665, EC 1.13.11.6). Catalysed by 3-hydroxyanthranilate 3,4-dioxygenase: 122250570.
Step 6: 2-Amino-3-carboxymuconate semialdehyde <=> 2-Aminomuconate semialdehyde. 2-Amino-3-carboxymuconate semialdehyde <=> 2-Aminomuconate semialdehyde + CO2 (R04323, EC 4.1.1.45). Catalysed by aminocarboxymuconate-semialdehyde decarboxylase: 122251325.
Step 7: 2-Aminomuconate semialdehyde <=> 2-Aminomuconate. 2-Aminomuconate semialdehyde + NAD+ + H2O <=> 2-Aminomuconate + H+ + NADH (R03889, EC 1.2.1.32). Catalysed by aminomuconate-semialdehyde dehydrogenase: 122267547.

## Tetrahydrobiopterin biosynthesis, GTP => BH4 (module M00842, complete in this genome)
Step 1: GTP <=> Formamidopyrimidine nucleoside triphosphate. GTP + H2O <=> Formamidopyrimidine nucleoside triphosphate (R00428, EC 3.5.4.16). Catalysed by GTP cyclohydrolase IA: 122257445, 122257446, Pu (122257447).
Step 2: Formamidopyrimidine nucleoside triphosphate <=> 2,5-Diaminopyrimidine nucleoside triphosphate. Formamidopyrimidine nucleoside triphosphate + H2O <=> 2,5-Diaminopyrimidine nucleoside triphosphate + Formate (R05046, EC 3.5.4.16). Catalysed by GTP cyclohydrolase IA: 122257445, 122257446, Pu.
Step 3: 2,5-Diaminopyrimidine nucleoside triphosphate <=> 2,5-Diamino-6-(5'-triphosphoryl-3',4'-trihydroxy-2'-oxopentyl)-amino-4-oxopyrimidine (R05048, EC 3.5.4.16). Catalysed by GTP cyclohydrolase IA: 122257445, 122257446, Pu.
Step 4: 2,5-Diamino-6-(5'-triphosphoryl-3',4'-trihydroxy-2'-oxopentyl)-amino-4-oxopyrimidine <=> 7,8-Dihydroneopterin 3'-triphosphate. 7,8-Dihydroneopterin 3'-triphosphate + H2O <=> 2,5-Diamino-6-(5'-triphosphoryl-3',4'-trihydroxy-2'-oxopentyl)-amino-4-oxopyrimidine (R04639, EC 3.5.4.16). Catalysed by GTP cyclohydrolase IA: 122257445, 122257446, Pu.
Step 5: 7,8-Dihydroneopterin 3'-triphosphate <=> 6-Pyruvoyltetrahydropterin. 7,8-Dihydroneopterin 3'-triphosphate <=> 6-Pyruvoyltetrahydropterin + Triphosphate (R04286, EC 4.2.3.12). Catalysed by 6-pyruvoyltetrahydropterin/6-carboxytetrahydropterin synthase: pr (122260930).
Step 6: 6-Pyruvoyltetrahydropterin <=> Tetrahydrobiopterin. Tetrahydrobiopterin + 2 NADP+ <=> 6-Pyruvoyltetrahydropterin + 2 NADPH + 2 H+ (R08208, EC 1.1.1.153). Catalysed by sepiapterin reductase: Sptr (122262285).

## Pyrimidine deoxyribonucleotide biosynthesis, UDP => dTTP (module M00938, complete in this genome)
Step 1: UDP <=> dUDP. Reaction R02018 (RnrL, RnrS, 122263631), as in step 7 of module M00053.
Step 2: dUDP <=> dUTP. Reaction R02331 (122246466, awd, nmdyn-D7), as in step 8 of module M00053.
Step 3: dUTP <=> dUMP. dUTP + H2O <=> dUMP + Diphosphate (R02100, EC 3.6.1.23). Catalysed by dUTP diphosphatase: 122251795, 122260474.
Step 4: dUMP <=> dTMP. dUMP + 5,10-Methylenetetrahydrofolate <=> Dihydrofolate + dTMP (R02101, EC 2.1.1.45). Catalysed by thymidylate synthase: 122251593.
Step 5: dTMP <=> dTDP. ATP + dTMP <=> ADP + dTDP (R02094, EC 2.7.4.9). Catalysed by dTMP kinase: 122265806.
Step 6: dTDP <=> dTTP. ATP + dTDP <=> ADP + dTTP (R02093, EC 2.7.4.6). Catalysed by nucleoside-diphosphate kinase: 122246466, awd, nmdyn-D7.

## Guanine ribonucleotide biosynthesis, IMP => GDP,GTP (module M00050, complete in this genome)
Step 1: IMP <=> Xanthosine 5'-phosphate. IMP + NAD+ + H2O <=> Xanthosine 5'-phosphate + NADH + H+ (R01130, EC 1.1.1.205). Catalysed by IMP dehydrogenase: ras (122266526).
Step 2: Xanthosine 5'-phosphate <=> GMP. ATP + Xanthosine 5'-phosphate + Ammonia <=> AMP + Diphosphate + GMP (R01230, EC 6.3.5.2). Catalysed by GMP synthase (glutamine-hydrolysing): bur (122247893). Alternatively: ATP + Xanthosine 5'-phosphate + L-Glutamine + H2O <=> AMP + Diphosphate + GMP + L-Glutamate (R01231, EC 6.3.5.2). Catalysed by GMP synthase (glutamine-hydrolysing): bur.
Step 3: GMP <=> GDP. ATP + GMP <=> ADP + GDP (R00332, EC 2.7.4.8). Catalysed by guanylate kinase: 122251459.
Step 4: GDP <=> GTP. ATP + GDP <=> ADP + GTP (R00330, EC 2.7.4.6). Catalysed by nucleoside-diphosphate kinase: 122246466, awd, nmdyn-D7.

## Pyrimidine ribonucleotide biosynthesis, UMP => UDP/UTP,CDP/CTP (module M00052, complete in this genome)
Step 1: UMP <=> UDP. ATP + UMP <=> ADP + UDP (R00158, EC 2.7.4.14). Catalysed by UMP-CMP kinase: Cmpk (122261836).
Step 2: UDP <=> UTP. ATP + UDP <=> ADP + UTP (R00156, EC 2.7.4.6). Catalysed by nucleoside-diphosphate kinase: 122246466, awd, nmdyn-D7.
Step 3: UTP <=> CTP. ATP + UTP + Ammonia <=> ADP + Orthophosphate + CTP (R00571, EC 6.3.4.2). Catalysed by CTP synthase: Ctps (122246458). Alternatively: ATP + UTP + L-Glutamine + H2O <=> ADP + Orthophosphate + CTP + L-Glutamate (R00573, EC 6.3.4.2). Catalysed by CTP synthase: Ctps.
Step 4: CTP <=> CDP. ATP + CDP <=> ADP + CTP (R00570, EC 2.7.4.6). Catalysed by nucleoside-diphosphate kinase: 122246466, awd, nmdyn-D7.

## C1-unit interconversion, eukaryotes (module M00141, complete in this genome)
Step 1: Tetrahydrofolate <=> 5,10-Methylenetetrahydrofolate. 5,10-Methylenetetrahydrofolate + Glycine + H2O <=> Tetrahydrofolate + L-Serine (R00945, EC 2.1.2.1). Catalysed by glycine hydroxymethyltransferase: 122257739, 122257742, Shmt (122260601).
Step 2: 5,10-Methylenetetrahydrofolate <=> 5,10-Methenyltetrahydrofolate. 5,10-Methylenetetrahydrofolate + NADP+ <=> 5,10-Methenyltetrahydrofolate + NADPH (R01220, EC 1.5.1.5). Catalysed by methylenetetrahydrofolate dehydrogenase (NADP+) / methenyltetrahydrofolate cyclohydrolase / formyltetrahydrofolate synthetase: pug (122246401). Alternatively: 5,10-Methylenetetrahydrofolate + NAD+ <=> 5,10-Methenyltetrahydrofolate + NADH (R01218, EC 1.5.1.15). Catalysed by methylenetetrahydrofolate dehydrogenase(NAD+) / 5,10-methenyltetrahydrofolate cyclohydrolase: Nmdmc (122264099).
Step 3: 5,10-Methenyltetrahydrofolate <=> 10-Formyltetrahydrofolate. 5,10-Methenyltetrahydrofolate + H2O <=> 10-Formyltetrahydrofolate + H+ (R01655, EC 3.5.4.9). Catalysed by methylenetetrahydrofolate dehydrogenase (NADP+) / methenyltetrahydrofolate cyclohydrolase / formyltetrahydrofolate synthetase: pug; methylenetetrahydrofolate dehydrogenase(NAD+) / 5,10-methenyltetrahydrofolate cyclohydrolase: Nmdmc.
Step 4: 10-Formyltetrahydrofolate <=> Tetrahydrofolate. Tetrahydrofolate + Formate + ATP <=> ADP + Orthophosphate + 10-Formyltetrahydrofolate (R00943, EC 6.3.4.3). Catalysed by methylenetetrahydrofolate dehydrogenase (NADP+) / methenyltetrahydrofolate cyclohydrolase / formyltetrahydrofolate synthetase: pug.

## Tyrosine degradation, tyrosine => homogentisate (module M00044, complete in this genome)
Step 1: L-Tyrosine <=> 3-(4-Hydroxyphenyl)pyruvate. L-Tyrosine + 2-Oxoglutarate <=> 3-(4-Hydroxyphenyl)pyruvate + L-Glutamate (R00734, EC 2.6.1.1, 2.6.1.5). Catalysed by tyrosine aminotransferase: 122251302; aspartate aminotransferase, cytoplasmic: Got1 (122265690); aspartate aminotransferase, mitochondrial: Got2 (122245799).
Step 2: 3-(4-Hydroxyphenyl)pyruvate <=> Homogentisate. 3-(4-Hydroxyphenyl)pyruvate + Oxygen <=> Homogentisate + CO2 (R02521, EC 1.13.11.27). Catalysed by 4-hydroxyphenylpyruvate dioxygenase: Hpd (122246407).
Step 3: Homogentisate <=> 4-Maleylacetoacetate. Homogentisate + Oxygen <=> 4-Maleylacetoacetate (R02519, EC 1.13.11.5). Catalysed by homogentisate 1,2-dioxygenase: hgo (122257437).
Step 4: 4-Maleylacetoacetate <=> 4-Fumarylacetoacetate (R03181, EC 5.2.1.2). Catalysed by maleylacetoacetate isomerase: 122255997.
Step 5: 4-Fumarylacetoacetate <=> Acetoacetate + Fumarate. Acetoacetate + Fumarate <=> 4-Fumarylacetoacetate + H2O (R01364, EC 3.7.1.2). Catalysed by fumarylacetoacetase: Faa (122260683).

## Pentose phosphate pathway, non-oxidative phase, fructose-6P => ribose-5P (module M00007, complete in this genome)
Step 1: D-Fructose 6-phosphate + D-Glyceraldehyde 3-phosphate <=> D-Erythrose 4-phosphate + D-Xylulose 5-phosphate (R01067, EC 2.2.1.1). Catalysed by transketolase: 122260680.
Step 2: D-Erythrose 4-phosphate + D-Fructose 6-phosphate <=> Sedoheptulose 7-phosphate + D-Glyceraldehyde 3-phosphate. Sedoheptulose 7-phosphate + D-Glyceraldehyde 3-phosphate <=> D-Erythrose 4-phosphate + D-Fructose 6-phosphate (R08575, EC 2.2.1.2). Catalysed by transaldolase: Taldo (122258912).
Step 3: Sedoheptulose 7-phosphate + D-Glyceraldehyde 3-phosphate <=> D-Ribose 5-phosphate + D-Xylulose 5-phosphate (R01641, EC 2.2.1.1). Catalysed by transketolase: 122260680.
Step 4: D-Xylulose 5-phosphate <=> D-Ribulose 5-phosphate. D-Ribulose 5-phosphate <=> D-Xylulose 5-phosphate (R01529, EC 5.1.3.1). Catalysed by ribulose-phosphate 3-epimerase: Rpe (122245132).
Step 5: D-Ribulose 5-phosphate <=> D-Ribose 5-phosphate. D-Ribose 5-phosphate <=> D-Ribulose 5-phosphate (R01056, EC 5.3.1.6). Catalysed by ribose 5-phosphate isomerase A: Rpi (122246776).

## Coenzyme A biosynthesis, pantothenate => CoA (module M00120, complete in this genome)
Step 1: Pantothenate <=> D-4'-Phosphopantothenate. ATP + Pantothenate <=> ADP + D-4'-Phosphopantothenate (R03018, EC 2.7.1.33). Catalysed by type II pantothenate kinase: fbl (122242640).
Step 2: D-4'-Phosphopantothenate <=> (R)-4'-Phosphopantothenoyl-L-cysteine. ATP + D-4'-Phosphopantothenate + L-Cysteine <=> AMP + Diphosphate + (R)-4'-Phosphopantothenoyl-L-cysteine (R04230, EC 6.3.2.51). Catalysed by phosphopantothenate---cysteine ligase (ATP): Ppcs (122256060).
Step 3: (R)-4'-Phosphopantothenoyl-L-cysteine <=> Pantetheine 4'-phosphate. (R)-4'-Phosphopantothenoyl-L-cysteine <=> Pantetheine 4'-phosphate + CO2 (R03269, EC 4.1.1.36). Catalysed by phosphopantothenoylcysteine decarboxylase: 122248230.
Step 4: Pantetheine 4'-phosphate <=> Dephospho-CoA. ATP + Pantetheine 4'-phosphate <=> Diphosphate + Dephospho-CoA (R03035, EC 2.7.7.3). Catalysed by phosphopantetheine adenylyltransferase / dephospho-CoA kinase: Ppat-Dpck (122248279).
Step 5: Dephospho-CoA <=> CoA. ATP + Dephospho-CoA <=> ADP + CoA (R00130, EC 2.7.1.24). Catalysed by phosphopantetheine adenylyltransferase / dephospho-CoA kinase: Ppat-Dpck.

## N-glycan precursor trimming (module M00073, complete in this genome)
Step 1: (Glc)3 (GlcNAc)2 (Man)9 (Asn)1 <=> (Glc)2 (GlcNAc)2 (Man)9 (Asn)1. H2O + G00009 <=> beta-D-Glucose + G00171 (R05979, EC 3.2.1.106). Catalysed by mannosyl-oligosaccharide glucosidase: GCS1 (122247223).
Step 2: (Glc)2 (GlcNAc)2 (Man)9 (Asn)1 <=> (Glc)1 (GlcNAc)2 (Man)9 (Asn)1. H2O + G00171 <=> D-Glucose + G00010 (R05980, EC 3.2.1.207). Catalysed by mannosyl-oligosaccharide alpha-1,3-glucosidase: GCS2alpha (122262778).
Step 3: (Glc)1 (GlcNAc)2 (Man)9 (Asn)1 <=> (GlcNAc)2 (Man)9 (Asn)1. H2O + G00010 <=> D-Glucose + G00011 (R05981, EC 3.2.1.207). Catalysed by mannosyl-oligosaccharide alpha-1,3-glucosidase: GCS2alpha.
Step 4: (GlcNAc)2 (Man)9 (Asn)1 <=> (GlcNAc)2 (Man)8 (Asn)1. H2O + G00011 <=> D-Mannose + G10694 (R06722, EC 3.2.1.209). Catalysed by endoplasmic reticulum Man9GlcNAc2 1,2-alpha-mannosidase: 122264293.
Step 5: (GlcNAc)2 (Man)8 (Asn)1 <=> (GlcNAc)2 (Man)5 (Asn)1. G10694 + 3 H2O <=> G00012 + 3 D-Mannose (R12479, EC 3.2.1.113). Catalysed by mannosyl-oligosaccharide alpha-1,2-mannosidase: 122259482.

## Keratan sulfate degradation (module M00079, complete in this genome)
Step 1: Keratan sulfate <=> (Gal)2 (GlcNAc)2 (S)3. Reaction R07805. No gene is listed for this step.
Step 2: (Gal)2 (GlcNAc)2 (S)3 <=> (Gal)2 (GlcNAc)2 (S)2. G01945 + H2O <=> G01977 + Sulfate (R07806, EC 3.1.6.4). Catalysed by N-acetylgalactosamine-6-sulfatase: 122265722.
Step 3: (Gal)2 (GlcNAc)2 (S)2 <=> (Gal)1 (GlcNAc)2 (S)2. G01977 + H2O <=> G13073 + D-Galactose (R07807, EC 3.2.1.23). Catalysed by beta-galactosidase: 122263184.
Step 4: (Gal)1 (GlcNAc)2 (S)2 <=> (Gal)1 (GlcNAc)2 (S)1. G13073 + H2O <=> G13074 + Sulfate (R07808, EC 3.1.6.14). Catalysed by N-acetylglucosamine-6-sulfatase: 122265775.
Step 5: (Gal)1 (GlcNAc)2 (S)1 <=> (Gal)1 (GlcNAc)1 (S)1. G13074 + H2O <=> G01391 + N-Acetyl-D-glucosamine (R07809, EC 3.2.1.52). Catalysed by hexosaminidase: 122245545, 122258913, 122260299, 122260301.
  Alternative to steps 4-5: (Gal)1 (GlcNAc)2 (S)2 <=> (Gal)1 (GlcNAc)1 (S)1. G13073 + H2O <=> G01391 + N-Acetyl-D-glucosamine 6-sulfate (R07810, EC 3.2.1.52). Catalysed by hexosaminidase: 122245545, 122258913, 122260299, 122260301.

## Molybdenum cofactor biosynthesis, GTP => molybdenum cofactor (module M00880, complete in this genome)
Step 1: GTP <=> (8S)-3',8-Cyclo-7,8-dihydroguanosine 5'-triphosphate. GTP + S-Adenosyl-L-methionine + Reduced acceptor <=> (8S)-3',8-Cyclo-7,8-dihydroguanosine 5'-triphosphate + 5'-Deoxyadenosine + L-Methionine + Acceptor (R09394, EC 4.1.99.22). Catalysed by GTP 3',8-cyclase / cyclic pyranopterin monophosphate synthase: Mocs1 (122245442).
Step 2: (8S)-3',8-Cyclo-7,8-dihydroguanosine 5'-triphosphate <=> Precursor Z. (8S)-3',8-Cyclo-7,8-dihydroguanosine 5'-triphosphate + H2O <=> Precursor Z + Diphosphate (R11372, EC 4.6.1.17). Catalysed by GTP 3',8-cyclase / cyclic pyranopterin monophosphate synthase: Mocs1.
Step 3: Precursor Z <=> Molybdopterin. Precursor Z + 2 Thiocarboxy-[sulfur-carrier protein] <=> Molybdopterin + 2 Sulfur-carrier protein (R09395, EC 2.8.1.12). Catalysed by molybdopterin synthase catalytic subunit: 122267614.
Step 4: Molybdopterin <=> Adenylated molybdopterin. ATP + Molybdopterin <=> Diphosphate + Adenylated molybdopterin (R09726, EC 2.7.7.75). Catalysed by gephyrin: cin (122263654).
Step 5: Adenylated molybdopterin <=> Molybdoenzyme molybdenum cofactor. Adenylated molybdopterin + Molybdate <=> Molybdoenzyme molybdenum cofactor + AMP + H2O (R09735, EC 2.10.1.1). Catalysed by gephyrin: cin.

## Glycosaminoglycan biosynthesis, linkage tetrasaccharide (module M00057, complete in this genome)
Step 1: [Protein]-L-serine <=> (Xyl)1 (Ser)1. UDP-D-xylose + [Protein]-L-serine <=> UDP + G00154 (R05925, EC 2.4.2.26). Catalysed by protein xylosyltransferase: oxt (122244014).
Step 2: (Xyl)1 (Ser)1 <=> (Gal)1 (Xyl)1 (Ser)1. UDP-D-galactose + G00154 <=> UDP + G00155 (R05926, EC 2.4.1.133). Catalysed by xylosylprotein 4-beta-galactosyltransferase: beta4GalT7 (122262323).
Step 3: (Gal)1 (Xyl)1 (Ser)1 <=> (Gal)2 (Xyl)1 (Ser)1. UDP-D-galactose + G00155 <=> UDP + G00156 (R05927, EC 2.4.1.134). Catalysed by galactosylxylosylprotein 3-beta-galactosyltransferase: 122248394.
Step 4: (Gal)2 (Xyl)1 (Ser)1 <=> (Gal)2 (GlcA)1 (Xyl)1 (Ser)1. UDP-D-glucuronate + G00156 <=> UDP + G00157 (R05928, EC 2.4.1.135). Catalysed by galactosylgalactosylxylosylprotein 3-beta-glucuronosyltransferase 3: GlcAT-I (122254312).

## Histidine degradation, histidine => N-formiminoglutamate => glutamate (module M00045, complete in this genome)
Step 1: L-Histidine <=> Urocanate. L-Histidine <=> Urocanate + Ammonia (R01168, EC 4.3.1.3). Catalysed by histidine ammonia-lyase: 122264484.
Step 2: Urocanate <=> 4-Imidazolone-5-propanoate. 4-Imidazolone-5-propanoate <=> Urocanate + H2O (R02914, EC 4.2.1.49). Catalysed by urocanate hydratase: 122262603.
Step 3: 4-Imidazolone-5-propanoate <=> N-Formimino-L-glutamate. 4-Imidazolone-5-propanoate + H2O <=> N-Formimino-L-glutamate (R02288, EC 3.5.2.7). Catalysed by imidazolonepropionase: 122268158.
Step 4: N-Formimino-L-glutamate <=> N-Formyl-L-glutamate. Reaction R02286. No gene is listed for this step.
Step 5: N-Formyl-L-glutamate <=> L-Glutamate. Reaction R00525. No gene is listed for this step.
  Alternative to steps 4-5: N-Formimino-L-glutamate <=> L-Glutamate. 5-Formiminotetrahydrofolate + L-Glutamate <=> Tetrahydrofolate + N-Formimino-L-glutamate (R02287, EC 2.1.2.5). Catalysed by glutamate formiminotransferase / formiminotetrahydrofolate cyclodeaminase: 122246515.

## Sphingosine biosynthesis (module M00099, complete in this genome)
Step 1: Palmitoyl-CoA <=> 3-Dehydrosphinganine. Reaction R01281. No gene is listed for this step.
Step 2: 3-Dehydrosphinganine <=> Sphinganine. Sphinganine + NADP+ <=> 3-Dehydrosphinganine + NADPH + H+ (R02978, EC 1.1.1.102). Catalysed by 3-dehydrosphinganine reductase: Kdsr (122245727).
Step 3: Sphinganine <=> Dihydroceramide. Acyl-CoA + Sphinganine <=> CoA + Dihydroceramide (R06517, EC 2.3.1.291). Catalysed by sphingoid base N-palmitoyltransferase: 122260122.
Step 4: Dihydroceramide <=> N-Acylsphingosine. Dihydroceramide + 2 Ferrocytochrome b5 + Oxygen + 2 H+ <=> N-Acylsphingosine + 2 Ferricytochrome b5 + 2 H2O (R06519, EC 1.14.19.17). Catalysed by sphingolipid 4-desaturase/C4-monooxygenase: ifc (122243721).
Step 5: N-Acylsphingosine <=> Sphingosine. N-Acylsphingosine + H2O <=> Fatty acid + Sphingosine (R01494, EC 3.5.1.23). Catalysed by alkaline ceramidase: bwa (122255644); neutral ceramidase: CDase (122265836).

## Glycine cleavage system (module M00621, complete in this genome)
Step 1: Glycine + Lipoylprotein <=> [Protein]-S8-aminomethyldihydrolipoyllysine + CO2 (R03425, EC 1.4.4.2). Catalysed by glycine cleavage system P protein (glycine dehydrogenase): 122248491, 122260382.
Step 2: [Protein]-S8-aminomethyldihydrolipoyllysine + Tetrahydrofolate <=> Dihydrolipoylprotein + 5,10-Methylenetetrahydrofolate + Ammonia (R04125, EC 2.1.2.10). Catalysed by glycine cleavage system T protein (aminomethyltransferase): LOC122257971 (122257971).
Step 3: Dihydrolipoylprotein <=> Lipoylprotein. Dihydrolipoylprotein + NAD+ <=> Lipoylprotein + NADH + H+ (R03815, EC 1.8.1.4). Catalysed by dihydrolipoyl dehydrogenase: 122250984.
Step 4: From the substrate of step 2: Glycine + Tetrahydrofolate <=> Ammonia + 5,10-Methylenetetrahydrofolate. Glycine + Tetrahydrofolate + NAD+ <=> 5,10-Methylenetetrahydrofolate + Ammonia + CO2 + NADH + H+ (R01221, EC 1.4.1.27). Catalysed by glycine cleavage system P protein (glycine dehydrogenase): 122248491, 122260382; dihydrolipoyl dehydrogenase: 122250984; glycine cleavage system T protein (aminomethyltransferase): LOC122257971; glycine cleavage system H protein: ppl (122243156).

## Galactose degradation, Leloir pathway, galactose => alpha-D-glucose-1P (module M00632, complete in this genome)
Step 1: D-Galactose <=> alpha-D-Galactose (R10619, EC 5.1.3.3). Catalysed by aldose 1-epimerase: 122265337.
Step 2: alpha-D-Galactose <=> alpha-D-Galactose 1-phosphate. ATP + alpha-D-Galactose <=> ADP + alpha-D-Galactose 1-phosphate (R01092, EC 2.7.1.6). Catalysed by galactokinase: 122262790.
Step 3: alpha-D-Galactose 1-phosphate + UDP-glucose <=> UDP-alpha-D-galactose + D-Glucose 1-phosphate. UDP-glucose + alpha-D-Galactose 1-phosphate <=> D-Glucose 1-phosphate + UDP-alpha-D-galactose (R00955, EC 2.7.7.12). Catalysed by UDPglucose--hexose-1-phosphate uridylyltransferase: Galt (122253634).
Step 4: UDP-alpha-D-galactose <=> UDP-glucose. UDP-glucose <=> UDP-alpha-D-galactose (R00291, EC 5.1.3.2). Catalysed by UDP-glucose 4-epimerase: Gale (122244089), LOC122257256 (122257256), LOC122261398 (122261398).

## Fatty acid biosynthesis, initiation (module M00082, complete in this genome)
Step 1: Acetyl-CoA <=> Malonyl-CoA. ATP + Acetyl-CoA + HCO3- <=> ADP + Orthophosphate + Malonyl-CoA (R00742, EC 6.4.1.2). Catalysed by acetyl-CoA carboxylase / biotin carboxylase 1: ACC (122248530).
Step 2: Malonyl-CoA <=> Malonyl-[acyl-carrier protein]. Malonyl-CoA + Acyl-carrier protein <=> CoA + Malonyl-[acyl-carrier protein] (R01626, EC 2.3.1.39, 2.3.1.85). Catalysed by [acyl-carrier-protein] S-malonyltransferase: beg (122261183); fatty acid synthase, animal type: 122253228.
Step 3: From the substrate of step 1: Acetyl-CoA <=> Acetyl-[acyl-carrier protein]. Acetyl-CoA + Acyl-carrier protein <=> CoA + Acetyl-[acyl-carrier protein] (R01624, EC 2.3.1.85). Catalysed by fatty acid synthase, animal type: 122253228.
Step 4: Acetyl-[acyl-carrier protein] + Malonyl-[acyl-carrier protein] <=> Acetoacetyl-[acp]. Reaction R04355 (122253228, 122254144), as in step 1 of module M00083.

## Triacylglycerol biosynthesis (module M00089, complete in this genome)
Step 1: sn-Glycerol 3-phosphate <=> 1-Acyl-sn-glycerol 3-phosphate. sn-Glycerol 3-phosphate + Acyl-CoA <=> 1-Acyl-sn-glycerol 3-phosphate + CoA (R00851, EC 2.3.1.15). Catalysed by glycerol-3-phosphate O-acyltransferase 1/2: mino (122250299); glycerol-3-phosphate O-acyltransferase 3/4: 122246426, Gpat4 (122254630), 122255207, 122266340.
Step 2: 1-Acyl-sn-glycerol 3-phosphate <=> Phosphatidate. Phosphatidate + CoA <=> 1-Acyl-sn-glycerol 3-phosphate + Acyl-CoA (R02241, EC 2.3.1.51). Catalysed by lysophosphatidate acyltransferase: 122258884; lysocardiolipin and lysophospholipid acyltransferase: LOC122251739 (122251739); lysophospholipid acyltransferase 1/2: oys (122267114); lysophosphatidic acid acyltransferase / lysophosphatidylinositol acyltransferase: LOC122267845 (122267845); lysophosphatidiate acyltransferase: 122246711.
Step 3: Phosphatidate <=> 1,2-Diacyl-sn-glycerol. Phosphatidate + H2O <=> 1,2-Diacyl-sn-glycerol + Orthophosphate (R02239, EC 3.1.3.4). Catalysed by phospholipid phosphatase: wun (122255696), LOC122264088 (122264088); phosphatidate phosphatase LPIN: Lpin (122265904).
Step 4: 1,2-Diacyl-sn-glycerol <=> Triacylglycerol. Triacylglycerol + CoA <=> 1,2-Diacyl-sn-glycerol + Acyl-CoA (R02251, EC 2.3.1.20). Catalysed by diacylglycerol O-acyltransferase 1: mdy (122245886).

## UDP-GlcNAc biosynthesis, eukaryotes, Fru-6P => UDP-GlcNAc (module M00892, complete in this genome)
Step 1: D-Fructose 6-phosphate <=> D-Glucosamine 6-phosphate. L-Glutamine + D-Fructose 6-phosphate <=> L-Glutamate + D-Glucosamine 6-phosphate (R00768, EC 2.6.1.16). Catalysed by glutamine---fructose-6-phosphate transaminase (isomerizing): 122259330.
Step 2: D-Glucosamine 6-phosphate <=> N-Acetyl-D-glucosamine 6-phosphate. Acetyl-CoA + D-Glucosamine 6-phosphate <=> CoA + N-Acetyl-D-glucosamine 6-phosphate (R02058, EC 2.3.1.4). Catalysed by glucosamine-phosphate N-acetyltransferase: Gnpnat (122260907).
Step 3: N-Acetyl-D-glucosamine 6-phosphate <=> N-Acetyl-alpha-D-glucosamine 1-phosphate (R08193, EC 5.4.2.3). Catalysed by phosphoacetylglucosamine mutase: nst (122266109).
Step 4: N-Acetyl-alpha-D-glucosamine 1-phosphate <=> UDP-N-acetyl-alpha-D-glucosamine. UTP + N-Acetyl-alpha-D-glucosamine 1-phosphate <=> Diphosphate + UDP-N-acetyl-alpha-D-glucosamine (R00416, EC 2.7.7.23). Catalysed by UDP-N-acetylglucosamine/UDP-N-acetylgalactosamine diphosphorylase: mmy (122247783).

## Serine biosynthesis, glycerate-3P => serine (module M00020, complete in this genome)
Step 1: 3-Phospho-D-glycerate <=> 3-Phosphonooxypyruvate. 3-Phospho-D-glycerate + NAD+ <=> 3-Phosphonooxypyruvate + NADH + H+ (R01513, EC 1.1.1.95). Catalysed by D-3-phosphoglycerate dehydrogenase / 2-oxoglutarate reductase: 122249407.
Step 2: 3-Phosphonooxypyruvate <=> O-Phospho-L-serine. O-Phospho-L-serine + 2-Oxoglutarate <=> 3-Phosphonooxypyruvate + L-Glutamate (R04173, EC 2.6.1.52). Catalysed by phosphoserine aminotransferase: 122266197.
Step 3: O-Phospho-L-serine <=> L-Serine. O-Phospho-L-serine + H2O <=> L-Serine + Orthophosphate (R00582, EC 3.1.3.3). Catalysed by phosphoserine phosphatase: aay (122266931).
